Nitrogen metabolism in an organism or community that the file does not name
Subsystem of 1496.16373.PATRIC.KEGGprot.bhi (csbl/cdifficile_diet_interactions), a genome-scale metabolic model of an organism or community that the file does not name. It holds 7 reactions and 17 genes.
The model file names no subsystems; reactions are grouped by the subsystem or pathway that their identifiers have in BiGG, VMH, KEGG or MetaCyc, so a group may be only a fragment of its pathway.
Gene identifiers with a prefix, such as cdf:CD630_35900, appear to be sequence matches in KEGG and can belong to other species.

1. ATP:carbamate phosphotransferase, EC 2.7.2.2
   Carbamate + ATP ⇌ ADP + Carbamoylphosphate  (cytosol)
   Genes: cdf:CD630_35900 or cdf:CD630_35890 or cdf:CD630_35880 or cdf:CD630_35910 or haxi:HAALTHF_04080n

2. reduced ferredoxin:dinitrogen oxidoreductase (ATP-hydrolysing), EC 1.18.6.1
   N2 + 8 Reducedferredoxin + 16 H2O + 16 ATP ⇌ 8 Oxidizedferredoxin + H2 + 16 ADP + 16 Phosphate + 2 NH3 + 6 H+  (cytosol)
   Genes: mzi:HWN40_01995 or metf:CFE53_03355

3. Ferredoxin--Nitrite Reductase, EC 1.7.7.1
   7 H+ + Nitrite + 6 Reducedferredoxin ⇌ 2 H2O + NH3 + 6 Oxidizedferredoxin  (cytosol)
   Genes: cdf:CD630_24310

4. Nitrile aminohydrolase, EC 3.5.5.1, 3.5.5.2, 3.5.5.5
   R-CN + 2 H2O ⇌ Carboxylic acid + NH3  (cytosol)
   Genes: lrs:PX52LOC_04805 or cdf:CD630_28420

5. ethylnitronate:oxygen 2-oxidoreductase (nitrite-forming), EC 1.13.12.16
   Ethylnitronate + O2 + H+ + FMNH2 ⇌ Nitrite + H2O + FMN + Acetaldehyde  (cytosol)
   Genes: pdc:CDIF630_02349 or amij:EQM06_11510

6. ammonium-hydroxide:NADP+ oxidoreductase, EC 1.7.1.4
   3 NADH + 4 H+ + Nitrite → NH4OH + H2O + 3 NAD  (cytosol)
   Genes: cad:Curi_c17840 or cbj:H04402_01403 or ctc:CTC_02521 or fva:FV113G1_06790

7. Hydroxylamine Reductase (Nadh), EC 1.7.1.10, 1.7.99.1
   Hydroxylamine + NADH + 2 H+ → H2O + NAD + NH3  (cytosol)
   Genes: cdf:CD630_21680

Genes: cdf:CD630_35900, cdf:CD630_35890, cdf:CD630_35880, cdf:CD630_35910, haxi:HAALTHF_04080n, mzi:HWN40_01995, metf:CFE53_03355, lrs:PX52LOC_04805, cdf:CD630_28420, pdc:CDIF630_02349, amij:EQM06_11510, cad:Curi_c17840, cbj:H04402_01403, ctc:CTC_02521, fva:FV113G1_06790, cdf:CD630_24310, cdf:CD630_21680